Phenylalanine metabolism in an organism or community that the file does not name
Subsystem of LR_RA_Cellulose (itsamit/BovineGut), a genome-scale metabolic model of an organism or community that the file does not name. It holds 8 reactions and 10 genes.
The model file names no subsystems; reactions are grouped by the subsystem or pathway that their identifiers have in BiGG, VMH, KEGG or MetaCyc, so a group may be only a fragment of its pathway.

1. acetaldehyde:NAD+ oxidoreductase (CoA-acetylating), EC 1.2.1.10
   NAD + CoA + Acetaldehyde <-> NADH + Acetyl-CoA + H+  (c0ra)
   Genes: fig|6666666.1104744.peg.3680 or fig|6666666.1104744.peg.3437

2. (S)-3-hydroxyacyl-CoA:NAD+ oxidoreductase, EC 1.1.1.157, 1.1.1.35
   (3S)-3-Hydroxyadipyl-CoA + NAD + 4 H+ <-> 3-Oxoadipyl-CoA + NADH  (c0ra)
   Genes: (unknown gene and (fig|6666666.1104744.peg.2092)) or fig|6666666.1104744.peg.2092

3. 4 hydroxy 2 oxopentanoate pyruvate lyase acetaldehyde forming, EC 4.1.3.39
   Pyruvate + Acetaldehyde <-> 4-Hydroxy-2-oxovalerate  (c0ra)
   Genes: fig|6666666.1104744.peg.401 or fig|6666666.1104744.peg.401

4. L-Phenylalanine:2-oxoglutarate aminotransferase, EC 2.6.1.1, 2.6.1.5, 2.6.1.57
   2-Oxoglutarate + L-Phenylalanine <-> L-Glutamate + Phenylpyruvate  (c0ra)
   Genes: unknown gene and (fig|6666666.1104744.peg.240)

5. L-Phenylalanine,tetrahydrobiopterin:oxygen oxidoreductase (4-hydroxylating), EC 1.14.16.1
   Tetrahydrobiopterin + O2 + L-Phenylalanine -> Dihydrobiopterin + H2O + L-Tyrosine  (c0ra)

6. 2-phenylacetamide amidohydrolase, EC 3.5.1.4
   2-Phenylacetamide + H2O + H+ <-> PACT + NH3  (c0lr)
   Genes: fig|6666666.1104740.peg.418

7. acetaldehyde:NAD+ oxidoreductase (CoA-acetylating), EC 1.2.1.10
   NAD + CoA + Acetaldehyde <-> NADH + Acetyl-CoA + H+  (c0lr)
   Genes: fig|6666666.1104740.peg.1532 or fig|6666666.1104740.peg.1872

8. L-Phenylalanine:2-oxoglutarate aminotransferase, EC 2.6.1.1, 2.6.1.5, 2.6.1.57
   2-Oxoglutarate + L-Phenylalanine <-> Phenylpyruvate + L-Glutamate  (c0lr)
   Genes: fig|6666666.1104740.peg.1317 or ((fig|6666666.1104740.peg.2019) and unknown gene)

Genes: fig|6666666.1104744.peg.3680, fig|6666666.1104744.peg.3437, fig|6666666.1104744.peg.2092, fig|6666666.1104744.peg.401, fig|6666666.1104744.peg.240, fig|6666666.1104740.peg.418, fig|6666666.1104740.peg.1532, fig|6666666.1104740.peg.1872, fig|6666666.1104740.peg.1317, fig|6666666.1104740.peg.2019